Transport, extracellular in Fusobacterium massiliense Marseille P2749
Subsystem of EMBL GEMs Fusobacterium massiliense Marseille P2749, a genome-scale metabolic model of Fusobacterium massiliense Marseille P2749. It holds 40 reactions and 14 genes.
The model file names no subsystems; reactions are grouped by the subsystem or pathway that their identifiers have in BiGG, VMH, KEGG or MetaCyc, so a group may be only a fragment of its pathway.

- Acetoacetate [extracellular space] + H+ [extracellular space] <-> Acetoacetate [cytosol] + H+ [cytosol]. Acetoacetate transport via proton symport, encoded by WP_074016486.1.
- Acetaldehyde [extracellular space] <-> Acetaldehyde [cytosol]. Acetaldehyde reversible transport, spontaneous (no gene).
- L-Alanine [extracellular space] + H+ [extracellular space] <-> L-Alanine [cytosol] + H+ [cytosol]. L alanine reversible transport via proton symport, encoded by WP_074016091.1 or WP_074016551.1 or WP_074016933.1.
- L-Alanine [extracellular space] + Sodium [extracellular space] -> L-Alanine [cytosol] + Sodium [cytosol]. Alanine-Sodium symporter, encoded by WP_074016091.1.
- D Arabinose [extracellular space] <-> D Arabinose [cytosol]. D arabinose reversible transport, no gene assigned.
- L-Arginine [extracellular space] <-> L-Arginine [cytosol]. ARGtiDF, encoded by WP_074016772.1.
- Butyrate (n-C4:0) [extracellular space] + H+ [extracellular space] <-> Butyrate (n-C4:0) [cytosol] + H+ [cytosol]. Butyrate transport via proton symport, reversible, encoded by WP_074016486.1.
- Benzoate [extracellular space] <-> Benzoate [cytosol]. Benzoate transport (diffusion), spontaneous (no gene).
- 1,5-Diaminopentane [cytosol] + H+ [extracellular space] + L-Lysine [extracellular space] -> H+ [cytosol] + L-Lysine [cytosol] + 1,5-Diaminopentane [extracellular space]. Lysine/Cadaverine antiporter, no gene assigned.
- L-Lysine [extracellular space] <-> L-Lysine [cytosol]. LYStiDF, encoded by WP_074016772.1.
- CO2 [extracellular space] <-> CO2 [cytosol]. CO2 transporter via diffusion, spontaneous (no gene).
- ATP [cytosol] + H2O [cytosol] + Meso-2,6-Diaminoheptanedioate [extracellular space] -> Meso-2,6-Diaminoheptanedioate [cytosol] + ADP [cytosol] + H+ [cytosol] + Phosphate [cytosol]. M-diaminopimelic acid ABC transport, no gene assigned.
- D-Glyceraldehyde [extracellular space] <-> D-Glyceraldehyde [cytosol]. Glyceraldehyde facilitated diffusion, encoded by WP_074016054.1.
- Glycolate [extracellular space] + H+ [extracellular space] <-> Glycolate [cytosol] + H+ [cytosol]. Glycolate transport via proton symport, reversible, no gene assigned.
- Glycerol [cytosol] <-> Glycerol [extracellular space]. Glycerol transport via channel, encoded by WP_074016054.1.
- Glycine [extracellular space] + H+ [extracellular space] <-> Glycine [cytosol] + H+ [cytosol]. Glycine reversible transport via proton symport, encoded by WP_074016091.1 or WP_074016933.1.
- Guanosine [extracellular space] + H+ [extracellular space] -> Guanosine [cytosol] + H+ [cytosol]. Guanosine transport in via proton symport, no gene assigned.
- Guanine [extracellular space] + H+ [extracellular space] -> Guanine [cytosol] + H+ [cytosol]. Guanine reversible transport via proton symport, encoded by WP_074015858.1.
- H2O [extracellular space] <-> H2O [cytosol]. H2O transport via diffusion, spontaneous (no gene).
- Hydrogen sulfide [extracellular space] <-> Hydrogen sulfide [cytosol]. H2St, spontaneous (no gene).
- H+ [extracellular space] + Hypoxanthine [extracellular space] -> H+ [cytosol] + Hypoxanthine [cytosol]. Hypoxanthine reversible transport via proton symport, encoded by WP_074015858.1.
- H+ [extracellular space] + Potassium [extracellular space] -> H+ [cytosol] + Potassium [cytosol]. Potassium reversible transport  via proton symport, encoded by WP_074016496.1.
- H+ [extracellular space] + L-Lactate [extracellular space] <-> H+ [cytosol] + L-Lactate [cytosol]. L lactate reversible transport via proton symport, no gene assigned.
- Nicotinate [extracellular space] -> Nicotinate [cytosol]. Nicotinic acid transport, no gene assigned.
- Sodium [cytosol] + H+ [extracellular space] -> H+ [cytosol] + Sodium [extracellular space]. Sodium proton antiporter  HNA is 11, encoded by WP_074015927.1 or WP_074016379.1.
- 2 Sodium [cytosol] + 3 H+ [extracellular space] -> 3 H+ [cytosol] + 2 Sodium [extracellular space]. Sodium proton antiporter (H:NA is 1.5), encoded by WP_074015917.1.
- Ammonium [extracellular space] <-> Ammonium [cytosol]. Ammonia reversible transport, spontaneous (no gene).
- Nitric oxide [extracellular space] <-> Nitric oxide [cytosol]. NO transport (diffusion), no gene assigned.
- O2 [extracellular space] <-> O2 [cytosol]. O2 transport  diffusion, spontaneous (no gene).
- Sodium [extracellular space] + (R)-Pantothenate [extracellular space] <-> Sodium [cytosol] + (R)-Pantothenate [cytosol]. Pantothenate sodium symporter, encoded by WP_074016793.1.
- H+ [extracellular space] + L-Proline [extracellular space] <-> H+ [cytosol] + L-Proline [cytosol]. L proline reversible transport via proton symport, encoded by WP_074015956.1.
- Sodium [extracellular space] + L-Proline [extracellular space] -> Sodium [cytosol] + L-Proline [cytosol]. Na+/Proline-L symporter, encoded by WP_074015956.1.
- Spermidine [cytosol] + H+ [extracellular space] -> H+ [cytosol] + Spermidine [extracellular space]. Spermidine transport out via proton antiport, no gene assigned.
- H+ [extracellular space] + Succinate [extracellular space] <-> H+ [cytosol] + Succinate [cytosol]. Succinate transport via proton symport, no gene assigned.
- Uracil [extracellular space] <-> Uracil [cytosol]. Uracil transport via facilated diffusion, encoded by WP_074017126.1.
- Urea [extracellular space] <-> Urea [cytosol]. Urea transport via facilitate diffusion, encoded by WP_074016054.1.
- Xanthine [extracellular space] <-> Xanthine [cytosol]. Xanthine reversible transport, no gene assigned.
- H+ [extracellular space] + Xanthosine [extracellular space] <-> H+ [cytosol] + Xanthosine [cytosol]. Xanthosine transport in via proton symport, no gene assigned.
- Ornithine [extracellular space] <-> Ornithine [cytosol]. Ornithine transport via diffusion, encoded by WP_074016772.1.
- Ornithine [cytosol] + Putrescine [extracellular space] <-> Putrescine [cytosol] + Ornithine [extracellular space]. Putrescine/ornithine antiporter, no gene assigned.

Genes: WP_074016486.1, WP_074016091.1, WP_074016551.1, WP_074016933.1, WP_074016772.1, WP_074016054.1, WP_074015858.1, WP_074016496.1, WP_074015927.1, WP_074016379.1, WP_074015917.1, WP_074016793.1, WP_074015956.1, WP_074017126.1